One subsystem of 76857.9 (emmamglass/PATHGENN), a genome-scale metabolic model of Fusobacterium polymorphum: 13 reactions and 13 genes.
The model file names no subsystems; reactions are grouped by the subsystem or pathway that their identifiers have in BiGG, VMH, KEGG or MetaCyc, so a group may be only a fragment of its pathway.
The model names genes by KEGG entries, such as fhw:RN87_01605. These are probably homologs, not this organism's own genes.

1. Dihydroneopterin Aldolase, EC 4.1.2.25
   Dihydroneopterin <=> Glycolaldehyde + 6-hydroxymethyl dihydropterin  (cytosol)
   Genes: fhw:RN87_01605

2. 2-Amino-4-hydroxy-6-hydroxymethyl-7,8-dihydropteridine:4-, EC 2.5.1.15
   6-hydroxymethyl dihydropterin + ABEE <=> H2O + Dihydropteroate  (cytosol)
   Genes: fus:HMPREF0409_01879

3. 7,8-dihydrofolate synthetase, EC 6.3.2.12, 6.3.2.17
   ATP + L-Glutamate + Dihydropteroate => ADP + Phosphate + H+ + Dihydrofolate  (cytosol)
   Genes: erm:EYR00_09860 or fnu:FN1014

4. 2-amino-4-hydroxy-6-hydroxymethyldihydropteridine diphosphokinase, EC 2.7.6.3
   ATP + 6-hydroxymethyl dihydropterin <=> AMP + 2 H+ + 2-Amino-4-hydroxy-6-hydroxymethyl-7-8-dihydropteridinediphosphate  (cytosol)
   Genes: fhw:RN87_01605

5. (2-amino-4-hydroxy-7,8-dihydropteridin-6-yl)methyl-diphosphate:4-aminobenzoate 2-amino-4-hydroxydihydropteridine-6-methenyltransferase, EC 2.5.1.15
   ABEE + 2-Amino-4-hydroxy-6-hydroxymethyl-7-8-dihydropteridinediphosphate => Dihydropteroate + PPi  (cytosol)
   Genes: fus:HMPREF0409_01879

6. Gtp 8,9-Hydrolase, EC 3.5.4.16
   H2O + GTP => Formamidopyrimidine nucleoside triphosphate + H+  (cytosol)
   Genes: fhw:RN87_01610 or fus:HMPREF0409_01019

7. Formamidopyrimidine Nucleoside Triphosphate Amidohydrolase, EC 3.5.4.16
   H2O + Formamidopyrimidine nucleoside triphosphate <=> 2,5-Diaminopyrimidine nucleoside triphosphate + Formate + H+  (cytosol)
   Genes: fhw:RN87_01610 or fus:HMPREF0409_01019

8. 2,5-Diaminopyrimidine Nucleoside Triphosphate Mutase, EC 3.5.4.16
   2,5-Diaminopyrimidine nucleoside triphosphate <=> 2,5-Diamino-6-(5'-triphosphoryl-3',4'-trihydroxy-2'-oxopentyl)- amino-4-oxopyrimidine  (cytosol)
   Genes: fhw:RN87_01610 or fus:HMPREF0409_01019

9. 2-Amino-4-Hydroxy-6-(Erythro-1,2,3-Trihydroxypropyl) Dihydropteridine Triphosphate Hydrolase, EC 3.5.4.16
   2,5-Diamino-6-(5'-triphosphoryl-3',4'-trihydroxy-2'-oxopentyl)- amino-4-oxopyrimidine => 7,8-Dihydroneopterin 3'-triphosphate + H2O  (cytosol)
   Genes: fhw:RN87_01610 or fus:HMPREF0409_01019

10. Dihydroneopterin triphosphate pyrophosphatase, EC 3.6.1.-, 3.6.1.67
   H2O + 7,8-Dihydroneopterin 3'-triphosphate => Dihydroneopterin phosphate + PPi + H+  (cytosol)
   Genes: pdag:4362423_00133

11. Aminodeoxychorismate Synthase, EC 2.6.1.85
   Chorismate + L-Glutamine <=> ADC + L-Glutamate  (cytosol)
   Genes: fhw:RN87_01200 or fhw:RN87_01205 or ark:D6B99_14585

12. Aminodeoxychorismate Lyase, EC 4.1.3.38
   ADC => Pyruvate + H+ + ABEE  (cytosol)
   Genes: fnu:FN1729

13. Molybdenum Cofactor Biosynthesis Protein 1, EC 4.1.99.18
   H2O + GTP => 8-amino-2,12,12-trihydroxy-4,4a,5a,6,9,10,11,11a,12,12a-decahydro-[1,3,2]dioxaphosphinino[4',5':5,6]pyrano[3,2-g]pteridine 2-oxide + PPi + H+  (cytosol)
   Genes: tphg:FUT81_11845 or peg:E5R92_02260

Genes: fus:HMPREF0409_01879, erm:EYR00_09860, fnu:FN1014, fhw:RN87_01605, fhw:RN87_01610, fus:HMPREF0409_01019, fhw:RN87_01200, fhw:RN87_01205, ark:D6B99_14585, tphg:FUT81_11845, peg:E5R92_02260, pdag:4362423_00133, fnu:FN1729

Subsystem: Folate biosynthesis